# Phosphatidylethanolamine Biosynthesis PE(18:3(6Z,9Z,12Z)/20:4(8Z,11Z,14Z,17Z)) (SMP0087714, PW088733)

Organism: Rattus norvegicus
Category: Metabolic
Propagated by homology from PW016206

## Summary
Phosphatidylethanolamines (PE) are a class of phospholipids that incorporate a phosphoric acid headgroup into a diacylglycerol backbone. They are the second most abundant phospholipid in eukaryotic cell membranes, and contrary to phosphatidylcholine, it is concentrated with phosphatidylserine in the cell membrane's inner leaflet. In the visualization, all enzymes that are dark green in colour are membrane-localized. The first pathway synthesizes phosphatidylethanolamine from ethanolamine via the Kennedy pathway. First, the cytosol-localized enzyme choline/ethanolamine kinase catalyzes the conversion of choline into phosphocholine. Second, choline-phosphate cytidylyltransferase, localized to the endoplasmic reticulum membrane, catalyzes the conversion of phosphocholine to CDP-choline. Last, choline/ethanolaminephosphotransferase catalyzes phosphatidylcholine biosynthesis from CDP-choline. It requires either magnesium or manganese ions as cofactors. Phosphatidylethanolamine is also synthesized from phosphatidylserine at the mitochondrial inner membrane by phosphatidylserine decarboxylase. Phosphatidylserine, itself, is synthesized using a base-exchange reaction with phosphatidylcholine. This reaction is catalyzed by phosphatidylserine synthase which is located in the endoplasmic reticulum membrane.

## Proteins
Phosphatidylserine decarboxylase proenzyme, mitochondrial (Pisd, D3ZAW2); Phosphatidylserine synthase 1 (Ptdss1, Q5PQL5); Ethanolamine-phosphate cytidylyltransferase (Pcyt2, O88637); Choline kinase alpha (Chka, Q01134); Cholinephosphotransferase 1 (Chpt1, Q66H21)

## Metabolites
Adenosine diphosphate; Adenosine triphosphate; CDP-Ethanolamine; Carbon dioxide; Choline; Cytidine monophosphate; Cytidine triphosphate; DG(18:3(6Z,9Z,12Z)/20:4(8Z,11Z,14Z,17Z)/0:0); Ethanolamine; Hydrogen Ion; L-Serine; O-Phosphoethanolamine; PC(18:3(6Z,9Z,12Z)/20:4(8Z,11Z,14Z,17Z)); PE(18:3(6Z,9Z,12Z)/20:4(8Z,11Z,14Z,17Z)); PS(18:3(6Z,9Z,12Z)/20:4(8Z,11Z,14Z,17Z)); Pyrophosphate

## Reactions
1. L-Serine + PC(18:3(6Z,9Z,12Z)/20:4(8Z,11Z,14Z,17Z)) => Choline + PS(18:3(6Z,9Z,12Z)/20:4(8Z,11Z,14Z,17Z)); catalysed by Phosphatidylserine synthase 1 (Ptdss1); EC 2.7.8.-
2. Transport: PS(18:3(6Z,9Z,12Z)/20:4(8Z,11Z,14Z,17Z)) [Endoplasmic Reticulum Membrane] => PS(18:3(6Z,9Z,12Z)/20:4(8Z,11Z,14Z,17Z)) [Mitochondrial Inner Membrane]
3. PS(18:3(6Z,9Z,12Z)/20:4(8Z,11Z,14Z,17Z)) => PE(18:3(6Z,9Z,12Z)/20:4(8Z,11Z,14Z,17Z)) + Carbon dioxide; catalysed by Phosphatidylserine decarboxylase proenzyme, mitochondrial (Pisd)
4. Transport: PE(18:3(6Z,9Z,12Z)/20:4(8Z,11Z,14Z,17Z)) [Endoplasmic Reticulum Membrane] => PE(18:3(6Z,9Z,12Z)/20:4(8Z,11Z,14Z,17Z)) [Mitochondrial Inner Membrane]
5. Ethanolamine + Adenosine triphosphate => Adenosine diphosphate + Hydrogen Ion + O-Phosphoethanolamine; catalysed by Choline/ethanolamine kinase (Chka); EC 2.7.1.82
6. Cytidine triphosphate + O-Phosphoethanolamine => CDP-Ethanolamine + Pyrophosphate; catalysed by Ethanolamine-phosphate cytidylyltransferase (Pcyt2); EC 2.7.7.14
7. CDP-Ethanolamine + DG(18:3(6Z,9Z,12Z)/20:4(8Z,11Z,14Z,17Z)/0:0) => Cytidine monophosphate + PE(18:3(6Z,9Z,12Z)/20:4(8Z,11Z,14Z,17Z)); catalysed by Cholinephosphotransferase 1 (Chpt1)

## Linked pathways
Phosphatidylcholine Biosynthesis via PC(18:3(6Z,9Z,12Z)/20:4(8Z,11Z,14Z,17Z))